AGORA2 Escherichia coli B str REL606: NAD metabolism
Organism: Escherichia coli B str REL606
19 reactions and 24 genes.

1. L-aspartate oxidase (ASPO1), EC 1.4.3.16
   L-aspartate + H2O + O2 → Hydrogen peroxide + Ammonium + Oxaloacetate  (cytosol)
   Genes: WP_001094484.1 or ECB_RS13010

2. L-aspartate oxidase (ASPO5), EC 1.4.3.16
   L-aspartate + Fumarate → H+ + Iminoaspartate + Succinate  (cytosol)

3. quinolinate synthase (QULNS), EC 4.1.99.-
   Dihydroxyacetone phosphate + Iminoaspartate → 2 H2O + phosphate + quinolinate(2-)  (cytosol)
   Genes: 413997.3.747.peg

4. Nicotinate-Nucleotide Diphosphorylase (Carboxylating) (NNDPR), EC 2.4.2.19
   2 H+ + 5-Phospho-alpha-D-ribose 1-diphosphate + quinolinate(2-) → CO2 + Nicotinate D-ribonucleotide + Diphosphate  (cytosol)
   Genes: 413997.3.114.peg

5. Nicotinate-Nucleotide Adenylyltransferase (NNATr), EC 2.7.7.1, 2.7.7.18
   ATP + H+ + Nicotinate D-ribonucleotide → Deamino-NAD+ + Diphosphate  (cytosol)
   Genes: 413997.3.640.peg

6. NAD synthase (nh3) (NADS1), EC 6.3.1.5, 6.3.5.1
   ATP + Deamino-NAD+ + Ammonium → AMP + H+ + NAD+ + Diphosphate  (cytosol)
   Genes: 413997.3.1788.peg

7. NAD Synthase (Glutamine-Hydrolysing) (NADS2), EC 6.3.5.1
   ATP + Deamino-NAD+ + L-glutamine + H2O → AMP + L-glutamate + H+ + NAD+ + Diphosphate  (cytosol)
   Genes: WP_000970117.1

8. Nicotinate-nucleotide dimethylbenzimidazole phosphoribosyltransferase (NNDMBRT), EC 2.4.2.21
   5,6-Dimethylbenzimidazole + Nicotinate D-ribonucleotide → N1-(5-Phospho-alpha-D-ribosyl)-5,6-dimethylbenzimidazole + H+ + Nicotinate  (cytosol)
   Genes: WP_001166160.1 or ECB_RS10075

9. NAPRTase (NAPRT), EC 2.4.2.11
   H+ + Nicotinate + 5-Phospho-alpha-D-ribose 1-diphosphate → Nicotinate D-ribonucleotide + Diphosphate  (cytosol)
   Genes: WP_001297200.1 or ECB_RS04940

10. Nicotinate D-Ribonucleotide Phosphohydrolase (NT5C), EC 3.1.3.-, 3.1.3.5
   H2O + Nicotinate D-ribonucleotide → Nicotinate D-ribonucleoside + phosphate  (cytosol)
   Genes: ECB_RS02255

11. nucleotide phosphatase (NP1_r), EC 2.4.2.1
   H+ + Nicotinate + alpha-D-Ribose 1-phosphate ⇌ Nicotinate D-ribonucleoside + phosphate  (cytosol)
   Genes: ECB_RS22710 or WP_000224879.1

12. L-aspartate oxidase (ASPO6), EC 1.4.3.16
   L-aspartate + O2 → Hydrogen peroxide + H+ + Iminoaspartate  (cytosol)
   Genes: 413997.3.2588.peg

13. NAD Kinase (NADK), EC 2.7.1.23
   ATP + NAD+ → ADP + H+ + NADP+  (cytosol)
   Genes: ECB_RS13220

14. NAD kinase (dTTP) (NADK2), EC 2.7.1.23
   dTTP + NAD+ → dTDP + H+ + NADP+  (cytosol)
   Genes: ECB_RS13220

15. nicotinamide-nucleotide adenylyltransferase (NMNAT), EC 2.7.7.1, 2.7.7.18
   ATP + H+ + NMN → NAD+ + Diphosphate  (cytosol)
   Genes: ECB_RS22740 or ECB_RS03165

16. NMN phosphatase (NMNPH), EC 3.1.3.2
   ADP + H+ + NMN → ATP + N-Ribosylnicotinamide  (cytosol)
   Genes: ECB_RS22740 or ECB_RS00140

17. Purine-Nucleoside Phosphorylase (PNP), EC 2.4.2.-, 2.4.2.1
   phosphate + N-Ribosylnicotinamide ⇌ H+ + Nicotinamide + alpha-D-Ribose 1-phosphate  (cytosol)
   Genes: ECB_RS22710 or WP_000224879.1

18. nicotinamidase (NNAM), EC 3.5.1.19
   H2O + Nicotinamide → Nicotinate + Ammonium  (cytosol)
   Genes: ECB_RS09170

19. NAD(P) transhydrogenase (B-specific) (THD1), EC 1.6.1.1
   NAD+ + NADPH ⇌ NADH + NADP+  (cytosol)
   Genes: ECB_RS20400 or ECB_RS08305 or (ECB_RS08300 or WP_000014036.1)

Genes: WP_001094484.1, ECB_RS13010, 413997.3.2588.peg, ECB_RS13220, 413997.3.1788.peg, WP_000970117.1, WP_001297200.1, ECB_RS04940, ECB_RS22740, ECB_RS03165, ECB_RS00140, ECB_RS09170, 413997.3.640.peg, WP_001166160.1, ECB_RS10075, 413997.3.114.peg, ECB_RS22710, WP_000224879.1, ECB_RS02255, 413997.3.747.peg, ECB_RS20400, ECB_RS08305, ECB_RS08300, WP_000014036.1